195.3313 (emmamglass/PATHGENN): Tryptophan metabolism
Organism: Campylobacter coli
7 reactions and 7 genes.
The model file names no subsystems; reactions are grouped by the subsystem or pathway that their identifiers have in BiGG, VMH, KEGG or MetaCyc, so a group may be only a fragment of its pathway.
The model names genes by KEGG entries, such as lagg:B0E33_10030. These are probably homologs, not this organism's own genes.

1. Indole Acetamide Hydrolase, EC 3.5.1.4
   Indole-3-acetamide + H2O => Indoleacetate + NH3  (cytosol)
   Genes: lagg:B0E33_10030 or vei:Veis_0353

2. 3-Indoleacetonitrile aminohydrolase, EC 3.5.5.1
   3-Indoleacetonitrile + 2 H2O <=> NH3 + Indoleacetate  (cytosol)
   Genes: ccc:G157_03665

3. Arylformamidase, EC 3.5.1.9
   N-Formylkynurenine + H2O <=> L-Kynurenine + Formate + H+  (cytosol)
   Genes: ccoo:ATE51_00720

4. Aryl-formylamine amidohydrolase, EC 3.5.1.9
   5-Hydroxy-N-formylkynurenine + H2O <=> 5-Hydroxykynurenine + Formate + H+  (cytosol)
   Genes: ccoo:ATE51_00720

5. N-Formylanthranilate amidohydrolase, EC 3.5.1.9
   Formylanthranilate + H2O <=> Formate + H+ + Anthranilate  (cytosol)
   Genes: ccoo:ATE51_00720

6. Hydorogen-peroxide:hydrogen-peroxide oxidoreductase, EC 1.11.1.21, 1.11.1.6
   2 3-Hydroxyanthranilate + 4 O2 => 2 O2- + Cinnavalininate + 2 H2O2 + 2 H+  (cytosol)
   Genes: ccoi:YSU_01960 or ccq:N149_1504

7. 2-Aminomuconate Aminohydrolase, EC 3.5.99.5
   o-Aminomuconate + H2O => NH3 + 4-Oxalocrotonate  (cytosol)
   Genes: ruf:TH63_01400

Genes: lagg:B0E33_10030, vei:Veis_0353, ccc:G157_03665, ccoo:ATE51_00720, ccoi:YSU_01960, ccq:N149_1504, ruf:TH63_01400